Pathway: Glycolysis / Gluconeogenesis - Brucella pinnipedialis 6/566
KEGG pathway bpv00010
Organism: Brucella pinnipedialis 6/566 (Prokaryotes > Bacteria > Alphaproteobacteria > Brucella)
Derived from the reference map by orthology, which does not show that the pathway is active here.
Class: Metabolism > Carbohydrate metabolism

[Gluconeogenesis, oxaloacetate => fructose-6P (module M00003, complete in this genome)]
1. Oxaloacetate => Phosphoenolpyruvate. ATP + Oxaloacetate <=> ADP + Phosphoenolpyruvate + CO2 (R00341, EC 4.1.1.49). Catalysed by phosphoenolpyruvate carboxykinase (ATP): pckA (DK65_1446).
2. Phosphoenolpyruvate <=> 2-Phospho-D-glycerate. 2-Phospho-D-glycerate <=> Phosphoenolpyruvate + H2O (R00658, EC 4.2.1.11). Catalysed by enolase 1/2/3: eno (DK65_242).
3. 2-Phospho-D-glycerate <=> 3-Phospho-D-glycerate (R01518, EC 5.4.2.11). Catalysed by 2,3-bisphosphoglycerate-dependent phosphoglycerate mutase: gpm1 (DK65_2605).
4. 3-Phospho-D-glycerate <=> 3-Phospho-D-glyceroyl phosphate. ATP + 3-Phospho-D-glycerate <=> ADP + 3-Phospho-D-glyceroyl phosphate (R01512, EC 2.7.2.3). Catalysed by phosphoglycerate kinase: DK65_1775.
5. 3-Phospho-D-glyceroyl phosphate <=> D-Glyceraldehyde 3-phosphate. D-Glyceraldehyde 3-phosphate + Orthophosphate + NAD+ <=> 3-Phospho-D-glyceroyl phosphate + NADH + H+ (R01061, EC 1.2.1.12). Catalysed by glyceraldehyde 3-phosphate dehydrogenase (phosphorylating): gap (DK65_1776).
6. D-Glyceraldehyde 3-phosphate <=> Glycerone phosphate (R01015, EC 5.3.1.1). Catalysed by triosephosphate isomerase (TIM): tpiA (DK65_237).
7. Glycerone phosphate + D-Glyceraldehyde 3-phosphate <=> D-Fructose 1,6-bisphosphate. D-Fructose 1,6-bisphosphate <=> Glycerone phosphate + D-Glyceraldehyde 3-phosphate (R01068, EC 4.1.2.13). Catalysed by fructose-bisphosphate aldolase, class II: fba (DK65_2778).
8. D-Fructose 1,6-bisphosphate => D-Fructose 6-phosphate. D-Fructose 1,6-bisphosphate + H2O <=> D-Fructose 6-phosphate + Orthophosphate (R00762, EC 3.1.3.11). Catalysed by fructose-1,6-bisphosphatase I: DK65_2777; fructose-1,6-bisphosphatase II / sedoheptulose-1,7-bisphosphatase: glpX (DK65_107).

[Pyruvate oxidation, pyruvate => acetyl-CoA (module M00307, complete in this genome)]
1. Pyruvate + Thiamin diphosphate => 2-(alpha-Hydroxyethyl)thiamine diphosphate. Pyruvate + Thiamin diphosphate <=> 2-(alpha-Hydroxyethyl)thiamine diphosphate + CO2 (R00014, EC 1.2.4.1). Catalysed by pyruvate dehydrogenase E1 component subunit alpha: pdhA (DK65_245); pyruvate dehydrogenase E1 component subunit beta: DK65_246.
2. 2-(alpha-Hydroxyethyl)thiamine diphosphate + Enzyme N6-(lipoyl)lysine <=> [Dihydrolipoyllysine-residue acetyltransferase] S-acetyldihydrolipoyllysine + Thiamin diphosphate (R03270, EC 1.2.4.1). Catalysed by pyruvate dehydrogenase E1 component subunit alpha: pdhA; pyruvate dehydrogenase E1 component subunit beta: DK65_246.
3. [Dihydrolipoyllysine-residue acetyltransferase] S-acetyldihydrolipoyllysine <=> Acetyl-CoA + Enzyme N6-(dihydrolipoyl)lysine. Acetyl-CoA + Enzyme N6-(dihydrolipoyl)lysine <=> CoA + [Dihydrolipoyllysine-residue acetyltransferase] S-acetyldihydrolipoyllysine (R02569, EC 2.3.1.12). Catalysed by pyruvate dehydrogenase E2 component (dihydrolipoyllysine-residue acetyltransferase): DK65_2422, DK65_247.
Alternative to steps 1-3: Pyruvate => Acetyl-CoA. Pyruvate + CoA + NAD+ <=> Acetyl-CoA + CO2 + NADH + H+ (R00209, EC 1.2.1.104). Catalysed by pyruvate dehydrogenase E1 component subunit alpha: pdhA; pyruvate dehydrogenase E1 component subunit beta: DK65_246; dihydrolipoyl dehydrogenase: lpdA (DK65_1603), lpdA (DK65_248), lpdA (DK65_3102); pyruvate dehydrogenase E2 component (dihydrolipoyllysine-residue acetyltransferase): DK65_2422, DK65_247.
4. Enzyme N6-(dihydrolipoyl)lysine <=> Enzyme N6-(lipoyl)lysine. Enzyme N6-(dihydrolipoyl)lysine + NAD+ <=> Enzyme N6-(lipoyl)lysine + NADH + H+ (R07618, EC 1.8.1.4). Catalysed by dihydrolipoyl dehydrogenase: lpdA.

[Glycolysis (Embden-Meyerhof pathway), glucose => pyruvate (module M00001, partly present)]
1. alpha-D-Glucose => alpha-D-Glucose 6-phosphate. ATP + alpha-D-Glucose <=> ADP + alpha-D-Glucose 6-phosphate (R01786, EC 2.7.1.2). Catalysed by glucokinase: glk (DK65_2608).
2. alpha-D-Glucose 6-phosphate <=> D-Fructose 6-phosphate (R13199, EC 5.3.1.9). Catalysed by glucose-6-phosphate isomerase: DK65_1055.
3. D-Fructose 6-phosphate => D-Fructose 1,6-bisphosphate. Reaction R00756 or R05805. No gene is listed for this step.
4. D-Fructose 1,6-bisphosphate <=> Glycerone phosphate + D-Glyceraldehyde 3-phosphate. Reaction R01068 (fba), as in step 7 of module M00003.
5. Glycerone phosphate <=> D-Glyceraldehyde 3-phosphate. Reaction R01015 (tpiA), as in step 6 of module M00003.
6. D-Glyceraldehyde 3-phosphate <=> 3-Phospho-D-glyceroyl phosphate. Reaction R01061 (gap), as in step 5 of module M00003.
7. 3-Phospho-D-glyceroyl phosphate <=> 3-Phospho-D-glycerate. Reaction R01512 (DK65_1775), as in step 4 of module M00003.
8. 3-Phospho-D-glycerate <=> 2-Phospho-D-glycerate. Reaction R01518 (gpm1), as in step 3 of module M00003.
9. 2-Phospho-D-glycerate <=> Phosphoenolpyruvate. Reaction R00658 (eno), as in step 2 of module M00003.
10. Phosphoenolpyruvate => Pyruvate. ATP + Pyruvate <=> ADP + Phosphoenolpyruvate (R00200, EC 2.7.1.40). Catalysed by pyruvate kinase: pyk (DK65_1757).

[Further reactions]
alpha-D-Glucose <=> beta-D-Glucose (R01602, EC 5.1.3.3). Catalysed by aldose 1-epimerase: galm (DK65_512).
beta-D-Glucose => beta-D-Glucose 6-phosphate. ATP + beta-D-Glucose <=> ADP + beta-D-Glucose 6-phosphate (R01600, EC 2.7.1.2). Catalysed by glucokinase: glk.
alpha-D-Glucose 6-phosphate <=> beta-D-Glucose 6-phosphate (R02739, EC 5.3.1.9). Catalysed by glucose-6-phosphate isomerase: DK65_1055.
alpha-D-Glucose 6-phosphate <=> beta-D-Fructose 6-phosphate (R02740, EC 5.3.1.9). Catalysed by glucose-6-phosphate isomerase: DK65_1055.
Pyruvate <=> Phosphoenolpyruvate. ATP + Pyruvate + Orthophosphate <=> AMP + Phosphoenolpyruvate + Diphosphate (R00206, EC 2.7.9.1). Catalysed by pyruvate, orthophosphate dikinase: ppdK (DK65_861).
Acetate => Acetyl-CoA. ATP + Acetate + CoA <=> AMP + Diphosphate + Acetyl-CoA (R00235, EC 6.2.1.1). Catalysed by acetyl-CoA synthetase: acs (DK65_1704), DK65_3169.
Acetaldehyde <=> Acetate. Acetaldehyde + NAD+ + H2O <=> Acetate + NADH + H+ (R00710, EC 1.2.1.3). Catalysed by aldehyde dehydrogenase (NAD+): DK65_2639, aldA (DK65_2961).
Acetaldehyde <=> Acetate. Acetaldehyde + NADP+ + H2O <=> Acetate + NADPH + H+ (R00711, EC 1.2.1.-). Catalysed by aldehyde dehydrogenase: acoD (DK65_1168).
Ethanol <=> Acetaldehyde. Ethanol + NAD+ <=> Acetaldehyde + NADH + H+ (R00754, EC 1.1.1.1). Catalysed by S-(hydroxymethyl)glutathione dehydrogenase / alcohol dehydrogenase: DK65_1236; alcohol dehydrogenase, propanol-preferring: DK65_1167, DK65_315.
D-Glucose 1-phosphate <=> alpha-D-Glucose 6-phosphate (R00959, EC 5.4.2.2). Catalysed by phosphoglucomutase: pgm (DK65_1303).

[Modules complete in this genome]
Glycolysis, core module involving three-carbon compounds (M00002)
Gluconeogenesis, oxaloacetate => fructose-6P (M00003)
Pyruvate oxidation, pyruvate => acetyl-CoA (M00307)
